De Novo Triacylglycerol Biosynthesis TG(18:4(6Z,9Z,12Z,15Z)/20:1(11Z)/22:5(4Z,7Z,10Z,13Z,16Z)) (SMP0067309, PW068319)

Organism: Mus musculus
Category: Metabolite Pathway / Metabolic

Description
A triglyceride (TG, triacylglycerol, TAG, or triacylglyceride) is an ester derived from glycerol and three fatty acids. Triglycerides are the main constituents of body fat in humans and other animals, as well as vegetable fat. They are also present in the blood to enable the bidirectional transference of adipose fat and blood glucose from the liver, and are a major component of human skin oils (Wikipedia). De novo biosynthesis of triglycerides is also known as the phosphatidic acid pathway, and it is mainly associated with the liver and adipose tissue. All membrane-localized enzymes are coloured dark green in the image. First, dihydroxyacetone phosphate (or glycerone phosphate) from glycolysis is used by the cytosolic enzyme glycerol-3-phosphate dehydrogenase [NAD(+)] to synthesize sn-glycerol 3-phosphate. Second, the mitochondrial outer membrane enzyme glycerol-3-phosphate acyltransferase esterifies an acyl-group to the sn-1 position of sn-glycerol 3-phosphate to form 1-acyl-sn-glycerol 3-phosphate (lysophosphatidic acid or LPA). The next three steps are localized to the endoplasmic reticulum membrane. The enzyme 1-acyl-sn-glycerol-3-phosphate acyltransferase converts LPA into phosphatidic acid (1,2-diacyl-sn-glycerol 3-phosphate) by esterifying an acyl-group to the sn-2 position of the glycerol backbone. Next, magnesium-dependent phosphatidate phosphatase catalyzes the conversion of phosphatidic acid into diacylglycerol. Last, the enzyme diacylglycerol O-acyltransferase synthesizes triacylglycerol from diacylglycerol and a fatty acyl-CoA.

Proteins
Diacylglycerol O-acyltransferase 1 (Dgat1, Q9Z2A7); Glycerol-3-phosphate acyltransferase 1, mitochondrial (Gpam, Q61586); Phosphatidate phosphatase LPIN1 (Lpin1, Q91ZP3); 1-acyl-sn-glycerol-3-phosphate acyltransferase beta (Agpat2, Q8K3K7); Glycerol-3-phosphate dehydrogenase [NAD(+)], cytoplasmic (Gpd1, P13707)

Metabolites
Coenzyme A; DG(18:4(6Z,9Z,12Z,15Z)/20:1(11Z)/0:0); Dihydroxyacetone phosphate; Glycerol 3-phosphate; Gondoyl-CoA; Hydrogen Ion; LPA(18:4(6Z,9Z,12Z,15Z)/0:0); NAD; NADH; Osbondoyl-CoA; PA(18:4(6Z,9Z,12Z,15Z)/20:1(11Z)); Phosphate; Stearidonoyl-CoA; TG(18:4(6Z,9Z,12Z,15Z)/20:1(11Z)/22:5(4Z,7Z,10Z,13Z,16Z)); Water

Reactions and transport
1. NADH + Dihydroxyacetone phosphate + Hydrogen Ion => NAD + Glycerol 3-phosphate; enzyme: Glycerol-3-phosphate dehydrogenase [NAD(+)], cytoplasmic (Gpd1)
2. Glycerol 3-phosphate + Stearidonoyl-CoA => Coenzyme A + LPA(18:4(6Z,9Z,12Z,15Z)/0:0); enzyme: Glycerol-3-phosphate acyltransferase 1, mitochondrial (Gpam)
3. Transport: LPA(18:4(6Z,9Z,12Z,15Z)/0:0) [Mitochondrial Outer Membrane] => LPA(18:4(6Z,9Z,12Z,15Z)/0:0) [Endoplasmic Reticulum Membrane]
4. Gondoyl-CoA + LPA(18:4(6Z,9Z,12Z,15Z)/0:0) => Coenzyme A + PA(18:4(6Z,9Z,12Z,15Z)/20:1(11Z)); enzyme: 1-acyl-sn-glycerol-3-phosphate acyltransferase beta (Agpat2)
5. Water + PA(18:4(6Z,9Z,12Z,15Z)/20:1(11Z)) => DG(18:4(6Z,9Z,12Z,15Z)/20:1(11Z)/0:0) + Phosphate; enzyme: Phosphatidate phosphatase LPIN1 (Lpin1)
6. Osbondoyl-CoA + DG(18:4(6Z,9Z,12Z,15Z)/20:1(11Z)/0:0) => Coenzyme A + TG(18:4(6Z,9Z,12Z,15Z)/20:1(11Z)/22:5(4Z,7Z,10Z,13Z,16Z)); enzyme: Diacylglycerol O-acyltransferase 1 (Dgat1)

Linked pathways
Glycolysis via Dihydroxyacetone phosphate

References
PMID 8944226, PMID 3027100, PMID 3755721, PMID 3015943, PMID 11792863, PMID 11138012, PMID 16141072